Mpul_harm (saranicolesousa/S4WC): Amino sugar and nucleotide sugar metabolism
Organism: an organism or community that the file does not name
9 reactions and 11 genes.
The model file names no subsystems; reactions are grouped by the subsystem or pathway that their identifiers have in BiGG, VMH, KEGG or MetaCyc, so a group may be only a fragment of its pathway.

1. NADH:ferricytochrome-b5 oxidoreductase (1.6.2.2) (UF00793_C)
   2 ferricytochrome b5 + NADH(2-) ⇌ 2 ferrocytochrome b5 + H+ + NAD(1-)  (cytosol)
   Genes: QBM86172.1 or QBM88844.1 or QBM87042.1

2. ATP:D-glucosamine 6-phosphotransferase (2.7.1.1|2.7.1.8) (UF01275_C)
   ATP(4-) + D-glucosamine(1+) → ADP(3-) + alpha-D-glucosamine 6-phosphate + H+  (cytosol)
   Genes: QBM90772.1

3. acetyl-CoA:D-glucosamine-6-phosphate N-acetyltransferase (2.3.1.4) (UF01014_C)
   acetyl-CoA(4-) + alpha-D-glucosamine 6-phosphate ⇌ N-acetyl-D-glucosamine 6-phosphate + coenzyme A(4-) + H+  (cytosol)
   Genes: QBM86995.1

4. N-Acetyl-D-glucosamine-6-phosphate amidohydrolase (3.5.1.25) (UF01766_C)
   N-acetyl-D-glucosamine 6-phosphate + H2O → acetate + alpha-D-glucosamine 6-phosphate  (cytosol)
   Genes: QBM87856.1

5. D-glucosamine-6-phosphate aminohydrolase (ketol isomerizing) (3.5.99.6) (UF01816_C)
   alpha-D-glucosamine 6-phosphate + H2O → beta-D-fructofuranose 6-phosphate(2-) + ammonium  (cytosol)
   Genes: QBM87855.1

6. N-Acetyl-D-glucosamine 1-phosphate 1.6-phosphomutase (5.4.2.3) (UF02228_C)
   N-acetyl-D-glucosamine 6-phosphate ⇌ N-acetyl-alpha-D-glucosamine 1-phosphate(2-)  (cytosol)
   Genes: QBM88976.1

7. UTP:N-acetyl-D-glucosamine-1-phosphate uridylyltransferase (2.7.7.23) (UF01474_C)
   N-acetyl-alpha-D-glucosamine 1-phosphate(2-) + H+ + UTP(4-) → diphosphate(3-) + UDP-N-acetyl-alpha-D-glucosamine(2-)  (cytosol)
   Genes: QBM88690.1

8. UDP-N-acetyl-D-glucosamine:chitin 4-beta-N-acetylglucosaminyl-transferase (2.4.1.16) (UF01102_C)
   UDP-N-acetyl-alpha-D-glucosamine(2-) → Chitin monomer + H+ + UDP(3-)  (cytosol)
   Genes: QBM88608.1

9. Chitin amidohydrolase (3.5.1.41) (UF01771_C)
   Chitin monomer + H2O → acetate + chitosan + H+  (cytosol)
   Genes: QBM91137.1

Genes: QBM86172.1, QBM88844.1, QBM87042.1, QBM86995.1, QBM88608.1, QBM88690.1, QBM87856.1, QBM91137.1, QBM87855.1, QBM88976.1, QBM90772.1